Nucleotide metabolism - Micromonas pusilla
KEGG pathway mpp01232
Organism: Micromonas pusilla (Eukaryotes > Plants > Green algae > Mamiellophyceae)
Derived from the reference map by orthology, which does not show that the pathway is active here.
Class: Pathway map

Deoxyribonucleotide biosynthesis, ADP/GDP/CDP/UDP => dATP/dGTP/dCTP/dUTP (module M00053, complete in this genome)
Step 1: ADP => dADP. dADP + Thioredoxin disulfide + H2O <=> Thioredoxin + ADP (R02017, EC 1.17.4.1). Catalysed by ribonucleoside-diphosphate reductase subunit M1: MICPUCDRAFT_31349; ribonucleoside-diphosphate reductase subunit M2: MICPUCDRAFT_33344, MICPUCDRAFT_45157.
Step 2: dADP <=> dATP. ATP + dADP <=> ADP + dATP (R01137, EC 2.7.4.6). Catalysed by nucleoside-diphosphate kinase: MICPUCDRAFT_20218, MICPUCDRAFT_35405, MICPUCDRAFT_60912.
Step 3: New starting compound: GDP => dGDP. dGDP + Thioredoxin disulfide + H2O <=> GDP + Thioredoxin (R02019, EC 1.17.4.1). Catalysed by ribonucleoside-diphosphate reductase subunit M1: MICPUCDRAFT_31349; ribonucleoside-diphosphate reductase subunit M2: MICPUCDRAFT_33344, MICPUCDRAFT_45157.
Step 4: dGDP <=> dGTP. ATP + dGDP <=> ADP + dGTP (R01857, EC 2.7.4.6). Catalysed by nucleoside-diphosphate kinase: MICPUCDRAFT_20218, MICPUCDRAFT_35405, MICPUCDRAFT_60912.
Step 5: New starting compound: CDP => dCDP. dCDP + Thioredoxin disulfide + H2O <=> Thioredoxin + CDP (R02024, EC 1.17.4.1). Catalysed by ribonucleoside-diphosphate reductase subunit M1: MICPUCDRAFT_31349; ribonucleoside-diphosphate reductase subunit M2: MICPUCDRAFT_33344, MICPUCDRAFT_45157.
Step 6: dCDP <=> dCTP. ATP + dCDP <=> ADP + dCTP (R02326, EC 2.7.4.6). Catalysed by nucleoside-diphosphate kinase: MICPUCDRAFT_20218, MICPUCDRAFT_35405, MICPUCDRAFT_60912.
Step 7: New starting compound: UDP <=> dUDP. dUDP + Thioredoxin disulfide + H2O <=> Thioredoxin + UDP (R02018, EC 1.17.4.1). Catalysed by ribonucleoside-diphosphate reductase subunit M1: MICPUCDRAFT_31349; ribonucleoside-diphosphate reductase subunit M2: MICPUCDRAFT_33344, MICPUCDRAFT_45157.
Step 8: dUDP <=> dUTP. ATP + dUDP <=> ADP + dUTP (R02331, EC 2.7.4.6). Catalysed by nucleoside-diphosphate kinase: MICPUCDRAFT_20218, MICPUCDRAFT_35405, MICPUCDRAFT_60912.

Pyrimidine deoxyribonucleotide biosynthesis, UDP => dTTP (module M00938, complete in this genome)
Step 1: UDP <=> dUDP. Reaction R02018 (MICPUCDRAFT_31349, MICPUCDRAFT_33344, MICPUCDRAFT_45157), as in step 7 of module M00053.
Step 2: dUDP <=> dUTP. Reaction R02331 (MICPUCDRAFT_20218, MICPUCDRAFT_35405, MICPUCDRAFT_60912), as in step 8 of module M00053.
Step 3: dUTP => dUMP. dUTP + H2O <=> dUMP + Diphosphate (R02100, EC 3.6.1.23). Catalysed by dUTP diphosphatase: MICPUCDRAFT_54088.
Step 4: dUMP => dTMP. dUMP + 5,10-Methylenetetrahydrofolate <=> Dihydrofolate + dTMP (R02101, EC 2.1.1.45). Catalysed by dihydrofolate reductase / thymidylate synthase: DHFR-TS (MICPUCDRAFT_56456).
Step 5: dTMP => dTDP. ATP + dTMP <=> ADP + dTDP (R02094, EC 2.7.4.9). Catalysed by dTMP kinase: MICPUCDRAFT_26583.
Step 6: dTDP <=> dTTP. ATP + dTDP <=> ADP + dTTP (R02093, EC 2.7.4.6). Catalysed by nucleoside-diphosphate kinase: MICPUCDRAFT_20218, MICPUCDRAFT_35405, MICPUCDRAFT_60912.

Guanine ribonucleotide biosynthesis, IMP => GDP,GTP (module M00050, complete in this genome)
Step 1: IMP => Xanthosine 5'-phosphate. IMP + NAD+ + H2O <=> Xanthosine 5'-phosphate + NADH + H+ (R01130, EC 1.1.1.205). Catalysed by IMP dehydrogenase: MICPUCDRAFT_27930.
Step 2: Xanthosine 5'-phosphate => GMP. ATP + Xanthosine 5'-phosphate + Ammonia <=> AMP + Diphosphate + GMP (R01230, EC 6.3.5.2). Catalysed by GMP synthase (glutamine-hydrolysing): MICPUCDRAFT_29652. Alternatively: ATP + Xanthosine 5'-phosphate + L-Glutamine + H2O <=> AMP + Diphosphate + GMP + L-Glutamate (R01231, EC 6.3.5.2). Catalysed by GMP synthase (glutamine-hydrolysing): MICPUCDRAFT_29652.
Step 3: GMP <=> GDP. ATP + GMP <=> ADP + GDP (R00332, EC 2.7.4.8). Catalysed by guanylate kinase: MICPUCDRAFT_69172, MICPUCDRAFT_7683.
Step 4: GDP <=> GTP. ATP + GDP <=> ADP + GTP (R00330, EC 2.7.4.6). Catalysed by nucleoside-diphosphate kinase: MICPUCDRAFT_20218, MICPUCDRAFT_35405, MICPUCDRAFT_60912.

Pyrimidine ribonucleotide biosynthesis, UMP => UDP/UTP,CDP/CTP (module M00052, complete in this genome)
Step 1: UMP <=> UDP. ATP + UMP <=> ADP + UDP (R00158, EC 2.7.4.14, 2.7.4.22). Catalysed by uridylate kinase: MICPUCDRAFT_45939; UMP-CMP kinase: MICPUCDRAFT_56859, MICPUCDRAFT_70220.
Step 2: UDP <=> UTP. ATP + UDP <=> ADP + UTP (R00156, EC 2.7.4.6). Catalysed by nucleoside-diphosphate kinase: MICPUCDRAFT_20218, MICPUCDRAFT_35405, MICPUCDRAFT_60912.
Step 3: UTP => CTP. ATP + UTP + Ammonia <=> ADP + Orthophosphate + CTP (R00571, EC 6.3.4.2). Catalysed by CTP synthase: MICPUCDRAFT_70230. Alternatively: ATP + UTP + L-Glutamine + H2O <=> ADP + Orthophosphate + CTP + L-Glutamate (R00573, EC 6.3.4.2). Catalysed by CTP synthase: MICPUCDRAFT_70230.
Step 4: CTP <=> CDP. ATP + CDP <=> ADP + CTP (R00570, EC 2.7.4.6). Catalysed by nucleoside-diphosphate kinase: MICPUCDRAFT_20218, MICPUCDRAFT_35405, MICPUCDRAFT_60912.

Adenine ribonucleotide biosynthesis, IMP => ADP,ATP (module M00049, partly present)
Step 1: IMP => N6-(1,2-Dicarboxyethyl)-AMP. GTP + IMP + L-Aspartate <=> GDP + Orthophosphate + N6-(1,2-Dicarboxyethyl)-AMP (R01135, EC 6.3.4.4). Catalysed by adenylosuccinate synthase: MICPUCDRAFT_47447.
Step 2: N6-(1,2-Dicarboxyethyl)-AMP => AMP. Reaction R01083. No gene is listed for this step.
Step 3: AMP <=> ADP. ATP + AMP <=> 2 ADP (R00127, EC 2.7.4.3). Catalysed by adenylate kinase: MICPUCDRAFT_17674, MICPUCDRAFT_19341, MICPUCDRAFT_32766, MICPUCDRAFT_41274, MICPUCDRAFT_67168; adenylate kinase: MICPUCDRAFT_13464.
Step 4: ADP <=> ATP. ATP + NDP <=> ADP + Nucleoside triphosphate (R00331, EC 2.7.4.6). Catalysed by nucleoside-diphosphate kinase: MICPUCDRAFT_20218, MICPUCDRAFT_35405, MICPUCDRAFT_60912.

Further reactions
  AMP => IMP. AMP + H2O <=> IMP + Ammonia (R00181, EC 3.5.4.6). Catalysed by AMP deaminase: MICPUCDRAFT_27810.
  IMP => Inosine. IMP + H2O <=> Inosine + Orthophosphate (R01126, EC 3.1.3.5, 3.1.3.99, 3.1.3.-). Catalysed by 5'-nucleotidase: MICPUCDRAFT_59761; 5'/3'-nucleotidase: MICPUCDRAFT_47829; IMP and pyridine-specific 5'-nucleotidase: MICPUCDRAFT_27168.
  AMP => Adenosine. AMP + H2O <=> Adenosine + Orthophosphate (R00183, EC 3.1.3.5). Catalysed by 5'-nucleotidase: MICPUCDRAFT_59761; 5'/3'-nucleotidase: MICPUCDRAFT_47829.
  GMP => Guanosine. GMP + H2O <=> Guanosine + Orthophosphate (R01227, EC 3.1.3.5). Catalysed by 5'-nucleotidase: MICPUCDRAFT_59761; 5'/3'-nucleotidase: MICPUCDRAFT_47829.
  ADP => AMP. ADP + H2O <=> AMP + Orthophosphate (R00122, EC 3.6.1.5). Catalysed by apyrase: MICPUCDRAFT_32900.
  Adenine <=> AMP. AMP + Diphosphate <=> Adenine + 5-Phospho-alpha-D-ribose 1-diphosphate (R00190, EC 2.4.2.7). Catalysed by adenine phosphoribosyltransferase: MICPUCDRAFT_51070.
  Hypoxanthine => IMP. IMP + Diphosphate <=> Hypoxanthine + 5-Phospho-alpha-D-ribose 1-diphosphate (R01132, EC 2.4.2.8). Catalysed by hypoxanthine phosphoribosyltransferase: MICPUCDRAFT_18683.
  GDP => GMP. GDP + H2O <=> GMP + Orthophosphate (R00328, EC 3.6.1.5). Catalysed by apyrase: MICPUCDRAFT_32900.
  dGMP => Deoxyguanosine. dGMP + H2O <=> Deoxyguanosine + Orthophosphate (R01968, EC 3.1.3.5, 3.1.3.89). Catalysed by 5'-nucleotidase: MICPUCDRAFT_59761; 5'/3'-nucleotidase: MICPUCDRAFT_47829; 5'-deoxynucleotidase: MICPUCDRAFT_44659.
  Guanine => GMP. GMP + Diphosphate <=> Guanine + 5-Phospho-alpha-D-ribose 1-diphosphate (R01229, EC 2.4.2.8). Catalysed by hypoxanthine phosphoribosyltransferase: MICPUCDRAFT_18683.
  dGMP <=> dGDP. ATP + dGMP <=> ADP + dGDP (R02090, EC 2.7.4.8). Catalysed by guanylate kinase: MICPUCDRAFT_69172, MICPUCDRAFT_7683.
  CDP => CMP. CDP + H2O <=> CMP + Orthophosphate (R00514, EC 3.6.1.5). Catalysed by apyrase: MICPUCDRAFT_32900.
  Uracil => UMP. UMP + Diphosphate <=> Uracil + 5-Phospho-alpha-D-ribose 1-diphosphate (R00966, EC 2.4.2.9). Catalysed by uracil phosphoribosyltransferase: MICPUCDRAFT_43815.
  UMP => Uridine. UMP + H2O <=> Uridine + Orthophosphate (R00963, EC 3.1.3.5). Catalysed by 5'-nucleotidase: MICPUCDRAFT_59761; 5'/3'-nucleotidase: MICPUCDRAFT_47829.
  Uridine => UMP. ATP + Uridine <=> ADP + UMP (R00964, EC 2.7.1.48). Catalysed by uridine kinase: MICPUCDRAFT_1495, MICPUCDRAFT_49146.
  Uridine => UMP. GTP + Uridine <=> GDP + UMP (R00968, EC 2.7.1.48). Catalysed by uridine kinase: MICPUCDRAFT_1495, MICPUCDRAFT_49146.
  Uridine => Uracil. Uridine + H2O <=> Uracil + D-Ribose (R01080, EC 3.2.2.3). Catalysed by uridine nucleosidase: MICPUCDRAFT_15593.
  CMP => Cytidine. CMP + H2O <=> Cytidine + Orthophosphate (R00511, EC 3.1.3.5). Catalysed by 5'-nucleotidase: MICPUCDRAFT_59761; 5'/3'-nucleotidase: MICPUCDRAFT_47829.
  Cytidine => CMP. ATP + Cytidine <=> ADP + CMP (R00513, EC 2.7.1.48). Catalysed by uridine kinase: MICPUCDRAFT_1495, MICPUCDRAFT_49146.
  CMP <=> CDP. ATP + CMP <=> ADP + CDP (R00512, EC 2.7.4.14). Catalysed by UMP-CMP kinase: MICPUCDRAFT_56859, MICPUCDRAFT_70220.
  Cytidine => CMP. GTP + Cytidine <=> GDP + CMP (R00517, EC 2.7.1.48). Catalysed by uridine kinase: MICPUCDRAFT_1495, MICPUCDRAFT_49146.
  Cytidine => Uridine. Cytidine + H2O <=> Uridine + Ammonia (R01878, EC 3.5.4.5). Catalysed by cytidine deaminase: MICPUCDRAFT_57408.
  dCMP => dUMP. dCMP + H2O <=> dUMP + Ammonia (R01663, EC 3.5.4.12). Catalysed by dCMP deaminase: MICPUCDRAFT_53811.
  dUMP => dUDP. ATP + dUMP <=> ADP + dUDP (R02098, EC 2.7.4.9). Catalysed by dTMP kinase: MICPUCDRAFT_26583.
  dUMP => Deoxyuridine. dUMP + H2O <=> Deoxyuridine + Orthophosphate (R02102, EC 3.1.3.5, 3.1.3.89). Catalysed by 5'-nucleotidase: MICPUCDRAFT_59761; 5'/3'-nucleotidase: MICPUCDRAFT_47829; 5'-deoxynucleotidase: MICPUCDRAFT_44659.
  Deoxyuridine => dUMP. ATP + Deoxyuridine <=> ADP + dUMP (R02099, EC 2.7.1.21). Catalysed by thymidine kinase: MICPUCDRAFT_13654, TK (MICPUCDRAFT_56152).
  dCMP => Deoxycytidine. dCMP + H2O <=> Deoxycytidine + Orthophosphate (R01664, EC 3.1.3.5, 3.1.3.89). Catalysed by 5'-nucleotidase: MICPUCDRAFT_59761; 5'/3'-nucleotidase: MICPUCDRAFT_47829; 5'-deoxynucleotidase: MICPUCDRAFT_44659.
  dCMP <=> dCDP. ATP + dCMP <=> ADP + dCDP (R01665, EC 2.7.4.14). Catalysed by UMP-CMP kinase: MICPUCDRAFT_56859, MICPUCDRAFT_70220.
  Deoxycytidine => Deoxyuridine. Deoxycytidine + H2O <=> Deoxyuridine + Ammonia (R02485, EC 3.5.4.5). Catalysed by cytidine deaminase: MICPUCDRAFT_57408.
  dTMP => Thymidine. dTMP + H2O <=> Thymidine + Orthophosphate (R01569, EC 3.1.3.5, 3.1.3.89). Catalysed by 5'-nucleotidase: MICPUCDRAFT_59761; 5'/3'-nucleotidase: MICPUCDRAFT_47829; 5'-deoxynucleotidase: MICPUCDRAFT_44659.
  Thymidine => dTMP. ATP + Thymidine <=> ADP + dTMP (R01567, EC 2.7.1.21). Catalysed by thymidine kinase: MICPUCDRAFT_13654, TK.
  dTDP => dTMP. dTDP + H2O <=> dTMP + Orthophosphate (R02092, EC 3.6.1.5). Catalysed by apyrase: MICPUCDRAFT_32900.
  dTTP => dTDP. dTTP + H2O <=> dTDP + Orthophosphate (R02095, EC 3.6.1.5). Catalysed by apyrase: MICPUCDRAFT_32900.
  Adenosine <=> AMP. ATP + Adenosine <=> ADP + AMP (R00185, EC 2.7.1.20). Catalysed by adenosine kinase: MICPUCDRAFT_43846.
  Xanthine => Xanthosine 5'-phosphate. Xanthosine 5'-phosphate + Diphosphate <=> Xanthine + 5-Phospho-alpha-D-ribose 1-diphosphate (R02142, EC 2.4.2.8). Catalysed by hypoxanthine phosphoribosyltransferase: MICPUCDRAFT_18683.
  Xanthosine 5'-phosphate => Xanthosine. Xanthosine 5'-phosphate + H2O <=> Xanthosine + Orthophosphate (R02719, EC 3.1.3.5). Catalysed by 5'-nucleotidase: MICPUCDRAFT_59761; 5'/3'-nucleotidase: MICPUCDRAFT_47829.
  ATP => ADP. ATP + H2O <=> ADP + Orthophosphate (R00086, EC 3.6.1.5). Catalysed by apyrase: MICPUCDRAFT_32900.
  GTP => GDP. GTP + H2O <=> GDP + Orthophosphate (R00335, EC 3.6.1.5). Catalysed by apyrase: MICPUCDRAFT_32900.
  UTP => UDP. UTP + H2O <=> UDP + Orthophosphate (R00159, EC 3.6.1.5). Catalysed by apyrase: MICPUCDRAFT_32900.
  CTP => CDP. CTP + H2O <=> CDP + Orthophosphate (R00569, EC 3.6.1.5). Catalysed by apyrase: MICPUCDRAFT_32900.
  XTP => Xanthosine 5'-phosphate. XTP + H2O <=> Xanthosine 5'-phosphate + Diphosphate (R02720, EC 3.6.1.66). Catalysed by XTP/dITP diphosphohydrolase: MICPUCDRAFT_52462, MICPUCDRAFT_53623.
  dIDP <=> dITP. ATP + dIDP <=> ADP + dITP (R03530, EC 2.7.4.6). Catalysed by nucleoside-diphosphate kinase: MICPUCDRAFT_20218, MICPUCDRAFT_35405, MICPUCDRAFT_60912.
  dITP => 2'-Deoxyinosine 5'-phosphate. dITP + H2O <=> 2'-Deoxyinosine 5'-phosphate + Diphosphate (R03531, EC 3.6.1.66). Catalysed by XTP/dITP diphosphohydrolase: MICPUCDRAFT_52462, MICPUCDRAFT_53623.
  2'-Deoxyinosine 5'-phosphate => Deoxyinosine. 2'-Deoxyinosine 5'-phosphate + H2O <=> Deoxyinosine + Orthophosphate (R12958, EC 3.1.3.5, 3.1.3.89). Catalysed by 5'-nucleotidase: MICPUCDRAFT_59761; 5'/3'-nucleotidase: MICPUCDRAFT_47829; 5'-deoxynucleotidase: MICPUCDRAFT_44659.
  ITP => IDP. ITP + H2O <=> IDP + Orthophosphate (R00719, EC 3.6.1.5). Catalysed by apyrase: MICPUCDRAFT_32900.
  IDP <=> ITP. ATP + IDP <=> ADP + ITP (R00722, EC 2.7.4.6). Catalysed by nucleoside-diphosphate kinase: MICPUCDRAFT_20218, MICPUCDRAFT_35405, MICPUCDRAFT_60912.
  IDP => IMP. IDP + H2O <=> IMP + Orthophosphate (R00961, EC 3.6.1.5). Catalysed by apyrase: MICPUCDRAFT_32900.
  dAMP <=> dADP. ATP + dAMP <=> ADP + dADP (R01547, EC 2.7.4.3). Catalysed by adenylate kinase: MICPUCDRAFT_17674, MICPUCDRAFT_19341, MICPUCDRAFT_32766, MICPUCDRAFT_41274, MICPUCDRAFT_67168; adenylate kinase: MICPUCDRAFT_13464.
  dAMP => Deoxyadenosine. dAMP + H2O <=> Deoxyadenosine + Orthophosphate (R02088, EC 3.1.3.5, 3.1.3.89). Catalysed by 5'-nucleotidase: MICPUCDRAFT_59761; 5'/3'-nucleotidase: MICPUCDRAFT_47829; 5'-deoxynucleotidase: MICPUCDRAFT_44659.

Modules complete in this genome
  Guanine ribonucleotide biosynthesis, IMP => GDP,GTP (M00050)
  Pyrimidine ribonucleotide biosynthesis, UMP => UDP/UTP,CDP/CTP (M00052)
  Deoxyribonucleotide biosynthesis, ADP/GDP/CDP/UDP => dATP/dGTP/dCTP/dUTP (M00053)
  Pyrimidine deoxyribonucleotide biosynthesis, UDP => dTTP (M00938)
